Pathway: Biosynthesis of amino acids - Leguminivora glycinivorella (soybean pod borer)
KEGG pathway lgly01230
Organism: Leguminivora glycinivorella (soybean pod borer) (Eukaryotes > Animals > Insects > Lepidoptera)
Projected from a reference pathway through KEGG orthologs, so not all of it need apply to this organism.
Class: Pathway map

Glycolysis, core module involving three-carbon compounds (module M00002, complete in this genome)
Step 1: Glycerone phosphate <=> D-Glyceraldehyde 3-phosphate. D-Glyceraldehyde 3-phosphate <=> Glycerone phosphate (R01015, EC 5.3.1.1). Catalysed by triosephosphate isomerase (TIM): Tpi (125240772).
Step 2: D-Glyceraldehyde 3-phosphate <=> 3-Phospho-D-glyceroyl phosphate. D-Glyceraldehyde 3-phosphate + Orthophosphate + NAD+ <=> 3-Phospho-D-glyceroyl phosphate + NADH + H+ (R01061, EC 1.2.1.12). Catalysed by glyceraldehyde 3-phosphate dehydrogenase (phosphorylating): 125230905.
Step 3: 3-Phospho-D-glyceroyl phosphate <=> 3-Phospho-D-glycerate. ATP + 3-Phospho-D-glycerate <=> ADP + 3-Phospho-D-glyceroyl phosphate (R01512, EC 2.7.2.3). Catalysed by phosphoglycerate kinase: Pgk (125240861).
Step 4: 3-Phospho-D-glycerate <=> 2-Phospho-D-glycerate. 2-Phospho-D-glycerate <=> 3-Phospho-D-glycerate (R01518, EC 5.4.2.11). Catalysed by 2,3-bisphosphoglycerate-dependent phosphoglycerate mutase: Pglym (125236260).
Step 5: 2-Phospho-D-glycerate <=> Phosphoenolpyruvate. 2-Phospho-D-glycerate <=> Phosphoenolpyruvate + H2O (R00658, EC 4.2.1.11). Catalysed by enolase 1/2/3: Eno (125230358).
Step 6: Phosphoenolpyruvate => Pyruvate. ATP + Pyruvate <=> ADP + Phosphoenolpyruvate (R00200, EC 2.7.1.40). Catalysed by pyruvate kinase: 125224616, 125224985, 125227474, 125242189, 125242204, 125242680.

Pentose phosphate pathway, non-oxidative phase, fructose-6P => ribose-5P (module M00007, complete in this genome)
Step 1: D-Fructose 6-phosphate + D-Glyceraldehyde 3-phosphate <=> D-Erythrose 4-phosphate + D-Xylulose 5-phosphate (R01067, EC 2.2.1.1). Catalysed by transketolase: 125225048.
Step 2: D-Erythrose 4-phosphate + D-Fructose 6-phosphate <=> Sedoheptulose 7-phosphate + D-Glyceraldehyde 3-phosphate. Sedoheptulose 7-phosphate + D-Glyceraldehyde 3-phosphate <=> D-Erythrose 4-phosphate + D-Fructose 6-phosphate (R08575, EC 2.2.1.2). Catalysed by transaldolase: Taldo (125229035).
Step 3: Sedoheptulose 7-phosphate + D-Glyceraldehyde 3-phosphate <=> D-Ribose 5-phosphate + D-Xylulose 5-phosphate (R01641, EC 2.2.1.1). Catalysed by transketolase: 125225048.
Step 4: D-Xylulose 5-phosphate <=> D-Ribulose 5-phosphate. D-Ribulose 5-phosphate <=> D-Xylulose 5-phosphate (R01529, EC 5.1.3.1). Catalysed by ribulose-phosphate 3-epimerase: Rpe (125242652).
Step 5: D-Ribulose 5-phosphate <=> D-Ribose 5-phosphate. D-Ribose 5-phosphate <=> D-Ribulose 5-phosphate (R01056, EC 5.3.1.6). Catalysed by ribose 5-phosphate isomerase A: Rpi (125228985).

Citrate cycle, first carbon oxidation, oxaloacetate => 2-oxoglutarate (module M00010, complete in this genome)
Step 1: Oxaloacetate + Acetyl-CoA => Citrate. Citrate + CoA <=> Acetyl-CoA + H2O + Oxaloacetate (R00351, EC 2.3.3.1). Catalysed by citrate synthase: kdn (125241954).
Step 2: Citrate => Isocitrate. Citrate <=> cis-Aconitate + H2O (R01325, EC 4.2.1.3). Catalysed by aconitate hydratase: mAcon1 (125233120), 125239249. Then: Isocitrate <=> cis-Aconitate + H2O (R01900, EC 4.2.1.3). Catalysed by aconitate hydratase: mAcon1, 125239249. Alternatively: Citrate <=> Isocitrate (R01324, EC 4.2.1.3). Catalysed by aconitate hydratase: mAcon1, 125239249.
Step 3: Isocitrate => 2-Oxoglutarate. Isocitrate + NADP+ <=> Oxalosuccinate + NADPH + H+ (R01899, EC 1.1.1.42). Catalysed by isocitrate dehydrogenase: Idh (125228307), 125240604. Then: Oxalosuccinate <=> 2-Oxoglutarate + CO2 (R00268, EC 1.1.1.42). Catalysed by isocitrate dehydrogenase: Idh, 125240604. Alternatively: Isocitrate + NADP+ <=> 2-Oxoglutarate + CO2 + NADPH + H+ (R00267, EC 1.1.1.42). Catalysed by isocitrate dehydrogenase: Idh, 125240604. Alternatively: Isocitrate + NAD+ <=> 2-Oxoglutarate + CO2 + NADH + H+ (R00709, EC 1.1.1.41). Catalysed by isocitrate dehydrogenase (NAD+): Idh3a (125233902), Idh3b (125238170).

Serine biosynthesis, glycerate-3P => serine (module M00020, complete in this genome)
Step 1: 3-Phospho-D-glycerate <=> 3-Phosphonooxypyruvate. 3-Phospho-D-glycerate + NAD+ <=> 3-Phosphonooxypyruvate + NADH + H+ (R01513, EC 1.1.1.95). Catalysed by D-3-phosphoglycerate dehydrogenase / 2-oxoglutarate reductase: 125241836.
Step 2: 3-Phosphonooxypyruvate <=> O-Phospho-L-serine. O-Phospho-L-serine + 2-Oxoglutarate <=> 3-Phosphonooxypyruvate + L-Glutamate (R04173, EC 2.6.1.52). Catalysed by phosphoserine aminotransferase: Psat1 (125224849).
Step 3: O-Phospho-L-serine => L-Serine. O-Phospho-L-serine + H2O <=> L-Serine + Orthophosphate (R00582, EC 3.1.3.3). Catalysed by phosphoserine phosphatase: aay (125230127).

Arginine biosynthesis, ornithine => arginine (module M00844, complete in this genome)
Step 1: Carbamoyl phosphate + L-Ornithine => L-Citrulline. Carbamoyl phosphate + L-Ornithine <=> Orthophosphate + L-Citrulline (R01398, EC 2.1.3.3). Catalysed by ornithine carbamoyltransferase: 125238400.
Step 2: L-Citrulline + L-Aspartate => N-(L-Arginino)succinate. ATP + L-Citrulline + L-Aspartate <=> AMP + Diphosphate + N-(L-Arginino)succinate (R01954, EC 6.3.4.5). Catalysed by argininosuccinate synthase: Ass (125240428).
Step 3: N-(L-Arginino)succinate => L-Arginine + Fumarate. N-(L-Arginino)succinate <=> Fumarate + L-Arginine (R01086, EC 4.3.2.1). Catalysed by argininosuccinate lyase: Argl (125227976).

Further reactions
  3-Methyl-2-oxobutanoic acid <=> L-Valine. L-Valine + 2-Oxoglutarate <=> 3-Methyl-2-oxobutanoic acid + L-Glutamate (R01214, EC 2.6.1.42). Catalysed by branched-chain amino acid aminotransferase: Bcat (125228599).
  (S)-3-Methyl-2-oxopentanoic acid <=> L-Isoleucine. L-Isoleucine + 2-Oxoglutarate <=> (S)-3-Methyl-2-oxopentanoic acid + L-Glutamate (R02199, EC 2.6.1.42). Catalysed by branched-chain amino acid aminotransferase: Bcat.
  L-Threonine => 2-Oxobutanoate. L-Threonine <=> 2-Oxobutanoate + Ammonia (R00996, EC 4.3.1.19). Catalysed by threonine dehydratase: 125232806, 125232843, 125232914, 125232915.
  L-Methionine => S-Adenosyl-L-methionine. Orthophosphate + Diphosphate + S-Adenosyl-L-methionine <=> ATP + L-Methionine + H2O (R00177, EC 2.5.1.6). Catalysed by S-adenosylmethionine synthetase: Sam-S (125242590).
  L-Cystathionine => L-Cysteine. L-Cystathionine + H2O <=> L-Cysteine + Ammonia + 2-Oxobutanoate (R01001, EC 4.4.1.1). Catalysed by cystathionine gamma-lyase: Cth (125225421).
  N-Acetylornithine => L-Ornithine. N-Acetylornithine + H2O <=> Acetate + L-Ornithine (R00669, EC 3.5.1.14). Catalysed by aminoacylase: 125226640, 125229621, 125229746.
  L-Arginine => L-Ornithine + Urea. L-Arginine + H2O <=> L-Ornithine + Urea (R00551, EC 3.5.3.1). Catalysed by arginase: arg (125240928).
  D-Fructose 6-phosphate <=> D-Fructose 1,6-bisphosphate. ATP + D-Fructose 6-phosphate <=> ADP + D-Fructose 1,6-bisphosphate (R00756, EC 2.7.1.11). Catalysed by 6-phosphofructokinase 1: Pfk (125225122).
  D-Fructose 1,6-bisphosphate <=> D-Glyceraldehyde 3-phosphate. D-Fructose 1,6-bisphosphate <=> Glycerone phosphate + D-Glyceraldehyde 3-phosphate (R01068, EC 4.1.2.13). Catalysed by fructose-bisphosphate aldolase, class I: Ald1 (125236296), 125236660.
  (S)-1-Pyrroline-5-carboxylate => L-Proline. L-Proline + NADP+ <=> (S)-1-Pyrroline-5-carboxylate + NADPH + H+ (R01251, EC 1.5.1.2). Catalysed by pyrroline-5-carboxylate reductase: P5cr-2 (125237368), P5cr (125241743).
  Phenylpyruvate => L-Phenylalanine. L-Phenylalanine + 2-Oxoglutarate <=> Phenylpyruvate + L-Glutamate (R00694, EC 2.6.1.1). Catalysed by aspartate aminotransferase, cytoplasmic: Got1 (125240696); aspartate aminotransferase, mitochondrial: Got2 (125227261).
  3-(4-Hydroxyphenyl)pyruvate => L-Tyrosine. L-Tyrosine + 2-Oxoglutarate <=> 3-(4-Hydroxyphenyl)pyruvate + L-Glutamate (R00734, EC 2.6.1.1). Catalysed by aspartate aminotransferase, cytoplasmic: Got1; aspartate aminotransferase, mitochondrial: Got2.
  O-Acetyl-L-serine + Hydrogen sulfide => L-Cysteine. O-Acetyl-L-serine + Hydrogen sulfide <=> L-Cysteine + Acetate (R00897, EC 2.5.1.47). Catalysed by cysteine synthase: 125227894, 125232197.
  D-Ribose 5-phosphate => 5-Phospho-alpha-D-ribose 1-diphosphate. ATP + D-Ribose 5-phosphate <=> AMP + 5-Phospho-alpha-D-ribose 1-diphosphate (R01049, EC 2.7.6.1). Catalysed by ribose-phosphate pyrophosphokinase: 125233885, Prps (125233893).
  Pyruvate => Oxaloacetate. ATP + Pyruvate + HCO3- <=> ADP + Orthophosphate + Oxaloacetate (R00344, EC 6.4.1.1). Catalysed by pyruvate carboxylase: PCB (125235109).
  L-Aspartate <=> Oxaloacetate. L-Aspartate + 2-Oxoglutarate <=> Oxaloacetate + L-Glutamate (R00355, EC 2.6.1.1). Catalysed by aspartate aminotransferase, cytoplasmic: Got1; aspartate aminotransferase, mitochondrial: Got2.
  L-Aspartate => L-Asparagine. ATP + L-Aspartate + L-Glutamine + H2O <=> AMP + Diphosphate + L-Asparagine + L-Glutamate (R00578, EC 6.3.5.4). Catalysed by asparagine synthase (glutamine-hydrolysing): AsnS (125229440).
  L-Glutamate => L-Glutamine. ATP + L-Glutamate + Ammonia <=> ADP + Orthophosphate + L-Glutamine (R00253, EC 6.3.1.2). Catalysed by glutamine synthetase: 125226120, 125226381, 125228330, 125228386, 125240952.
  L-Threonine <=> Glycine. L-Threonine <=> Glycine + Acetaldehyde (R00751, EC 4.1.2.48). Catalysed by threonine aldolase: 125233275.
  Glycine <=> L-Serine. 5,10-Methylenetetrahydrofolate + Glycine + H2O <=> Tetrahydrofolate + L-Serine (R00945, EC 2.1.2.1). Catalysed by glycine hydroxymethyltransferase: Shmt (125233417).
  L-Serine => Pyruvate. L-Serine <=> Pyruvate + Ammonia (R00220, EC 4.3.1.19). Catalysed by threonine dehydratase: 125232806, 125232843, 125232914, 125232915.
  2-Oxoglutarate <=> L-Glutamate. L-Alanine + 2-Oxoglutarate <=> Pyruvate + L-Glutamate (R00258, EC 2.6.1.2). Catalysed by alanine transaminase: 125231596, 125231860, 125232007.
  (S)-1-Pyrroline-5-carboxylate => L-Proline. L-Proline + NAD+ <=> (S)-1-Pyrroline-5-carboxylate + NADH + H+ (R01248, EC 1.5.1.2). Catalysed by pyrroline-5-carboxylate reductase: P5cr-2, P5cr.
  O-Phospho-L-serine => L-Cysteine. O-Phospho-L-serine + Hydrogen sulfide <=> L-Cysteine + Orthophosphate (R07274, EC 2.5.1.47). Catalysed by cysteine synthase: 125227894, 125232197.
  L-Phenylalanine => L-Tyrosine. Tetrahydrobiopterin + L-Phenylalanine + Oxygen <=> Dihydrobiopterin + L-Tyrosine + H2O (R01795, EC 1.14.16.1). Catalysed by phenylalanine-4-hydroxylase: 125240606.
  L-Leucine <=> 4-Methyl-2-oxopentanoate. L-Leucine + 2-Oxoglutarate <=> 4-Methyl-2-oxopentanoate + L-Glutamate (R01090, EC 2.6.1.42). Catalysed by branched-chain amino acid aminotransferase: Bcat.

Other genes on the map
  Gogat (125226678): LOW QUALITY PROTEIN: glutamate synthase [NADH], amyloplastic [K00264; EC 1.4.1.14]

Modules complete in this genome
  Serine biosynthesis, glycerate-3P => serine (M00020)
  Citrate cycle, first carbon oxidation, oxaloacetate => 2-oxoglutarate (M00010)
  Glycolysis, core module involving three-carbon compounds (M00002)
  PRPP biosynthesis, ribose-5P => PRPP (M00005)
  Pentose phosphate pathway, non-oxidative phase, fructose-6P => ribose-5P (M00007)
  Arginine biosynthesis, ornithine => arginine (M00844)
